SRR22360817_bin.27 (ParkinsonLab/Chicken_microbiome): sedoheptulose bisphosphate bypass
Organism: an organism or community that the file does not name
4 reactions and 1 gene.

reaction | equation | compartment | EC | gene rule | PMID
D-fructose-1,6-bisphosphate D-glyceraldehyde-3-phosphate-lyase (glycerone-phosphate-forming) | D-fructose-1,6-bisphosphate <=> Glyceraldehyde3-phosphate + Glycerone-phosphate | cytosol | 4.1.2.13, 4.1.2.7 | k141_135177_2977_2120 | -
Sedoheptulose 1,7-bisphosphate D-glyceraldehyde-3-phosphate-lyase | Sedoheptulose 1,7-bisphosphate <=> Glycerone-phosphate + D-Erythrose4-phosphate | cytosol | 4.1.2.13, 4.1.2.7 | k141_135177_2977_2120 | -
D-Fructose 1-phosphate D-glyceraldehyde-3-phosphate-lyase | D-fructose-1-phosphate <=> D-Glyceraldehyde + Glycerone-phosphate | cytosol | 4.1.2.13, 4.1.2.7 | k141_135177_2977_2120 | -
beta-D-fructose-1,6-bisphosphate D-glyceraldehyde-3-phosphate-lyase (glycerone-phosphate-forming) | 1,6-di-O-phosphonato-beta-D-fructofuranose <=> Glyceraldehyde3-phosphate + Glycerone-phosphate | cytosol | 4.1.2.13, 4.1.2.7 | k141_135177_2977_2120 | -